Reactions with no subsystem in Salmonella enterica subsp enterica serovar Montevideo str SARB31
Subsystem of AGORA2 Salmonella enterica subsp enterica serovar Montevideo str SARB31, a genome-scale metabolic model of Salmonella enterica subsp enterica serovar Montevideo str SARB31, version 2.01. It holds 34 reactions and 23 genes.

- ADP [cytosol] + 4 proton [periplasm] + hydrogenphosphate [cytosol] -> ATP [cytosol] + Water [cytosol] + 3 proton [cytosol]. ATP synthase (four protons for one ATP), periplasmatic, no gene assigned.
- 2 proton [cytosol] + 0.5 O2 [cytosol] + Ubiquinol-8 [cytosol] -> Water [cytosol] + 2 proton [periplasm] + Ubiquinone-8 [cytosol]. cytochrome oxidase bd (ubiquinol-8: 2 protons), periplasmatic, no gene assigned.
- Formate [cytosol] + 3 proton [cytosol] + Ubiquinone-8 [cytosol] -> Carbon dioxide [cytosol] + 2 proton [periplasm] + Ubiquinol-8 [cytosol]. formate dehydrogenase (quinone-8: 2 protons), periplasmatic, no gene assigned.
- 2 Fe2+ + proton + Nicotinamide adenine dinucleotide <-> 2 Fe3+ + Nicotinamide adenine dinucleotide - reduced in the cytosol. Fe2 NAD oxidoreductase, encoded by SEEM031_RS27115. MetaNetX MNXR7459.
- 0.0079397 10-Formyltetrahydrofolate + 0.0079397 2-Demethylmenaquinone 8 + 0.0079397 5-Methyltetrahydrofolate + 0.0079397 acyl carrier protein + 0.0018061 Peptidoglycan polymer (n subunits) + 0.0079397 Adenosylcobalamin + 0.26756 L-alanine + 0.0079397 S-Adenosyl-L-methionine + 0.1934 L-arginine + 0.14833 L-asparagine + 0.14833 L-aspartate + 41.2914 ATP + 0.0079397 calcium(2+) + 0.0079397 Chloride + 0.0085871 cardiolipin (tetraoctadecanoyl, n-C18:0) + 0.0085871 cardiolipin (14-methyl-hexadecanoyl, anteiso-C17) + 0.0085871 cardiolipin (15-methyl-hexadecanoyl, iso-C17) + 0.0079397 Coenzyme A + 0.0079397 Co2+ + 0.025039 core oligosaccharide lipid A + 0.026124 CTP + 0.0079397 Cu2+ + 0.056954 L-cysteine + 0.012818 dATP + 0.014054 dCTP + 0.014054 dGTP + DNA replication + 0.012818 dTTP + 0.0079397 Flavin adenine dinucleotide oxidized + 0.0079397 Fe2+ + 0.0079397 Fe3+ + 0.261 L-glutamine + 0.261 L-glutamate + 0.40933 Glycine + 0.0079397 Reduced glutathione + 0.042403 GTP + 41.257 proton + 0.081948 L-histidine + 0.27043 L-isoleucine + 0.0079397 potassium + 0.02504 KDO(2)-lipid IV(A) with laurate + 0.34746 L-leucine + 0.3237 L-lysine + 0.1135 L-methionine + 0.0079397 magnesium + 0.0079397 Mn2+ + 0.0079397 Menaquinone 8 + 0.0079397 Nicotinamide adenine dinucleotide + 0.0079397 Nicotinamide adenine dinucleotide phosphate + 0.0085871 phosphatidylethanolamine (dioctadecanoyl, n-C18:0) + 0.0085871 Phosphatidylethanolamine (14-methyl-hexadecanoyl, anteiso-C17) + 0.0085871 Phosphatidylethanolamine (15-methyl-hexadecanoyl, iso-C17) + 0.0085871 Phosphatidylglycerol (dioctadecanoyl, n-C18:0) + 0.0085871 Phosphatidylglycerol (14-methyl-hexadecanoyl, anteiso-C17) + 0.0085871 Phosphatidylglycerol (15-methyl-hexadecanoyl, iso-C17) + 0.17619 L-phenylalanine + 0.0079397 Protoheme + 0.16103 L-proline + Protein biosynthesis + 0.0079397 Putrescine + 0.0079397 Pyridoxal 5-phosphate + 0.0079397 Ubiquinone-8 + 0.0079397 Riboflavin + RNA transcription + 0.21675 L-serine + 0.0079397 Siroheme + 0.0079397 sulfate + 0.0079397 Spermidine + 0.0079397 5,6,7,8-Tetrahydrofolate + 0.0079397 Thiamine diphosphate + 0.18684 L-threonine + 0.054496 L-tryptophan + 0.11104 L-tyrosine + 0.0018061 Undecaprenyl diphosphate + 0.028225 UTP + 0.30772 L-valine + 0.0079397 Zinc -> 0.0072242 Peptidoglycan polymer (n-1 subunits) + 41.257 ADP + 0.0079397 apoprotein + Produced biomass + 0.0079397 Cobinamide + 0.0079397 5,6-Dimethylbenzimidazole + 45.354 Water + 41.2491 hydrogenphosphate + 0.18489 Diphosphate in the cytosol. bio1, no gene assigned.
- proton + Nicotinamide adenine dinucleotide - reduced + Riboflavin -> Nicotinamide adenine dinucleotide + Reduced riboflavin in the cytosol. flavin reductase (NAD) (EC 1.5.1.36, 1.5.1.41), encoded by SEEM031_RS43460. MetaNetX MNXR82867.
- Reduced ferredoxin + Nicotinamide adenine dinucleotide phosphate -> Oxidized ferredoxin + proton + Nicotinamide adenine dinucleotide phosphate - reduced in the cytosol. frdo (EC 1.18.1.2), encoded by WP_000796304.1 or SEEM031_RS28905.
- Hydrogen [cytosol] + 2 proton [cytosol] + Ubiquinone-8 [cytosol] -> 2 proton [periplasm] + Ubiquinol-8 [cytosol]. hydrogenase (ubiquinone-8: 2 protons), periplasmatic, no gene assigned.
- proton + Nicotinamide adenine dinucleotide - reduced + Ubiquinone-8 -> Nicotinamide adenine dinucleotide + Ubiquinol-8 in the cytosol. NADH dehydrogenase (ubiquinone-8 ) (EC 1.6.5.3), encoded by SEEM031_RS35235 or WP_000211053.1. MetaNetX MNXR83430.
- 4.5 proton [cytosol] + Nicotinamide adenine dinucleotide - reduced [cytosol] + Ubiquinone-8 [cytosol] -> 3.5 proton [periplasm] + Nicotinamide adenine dinucleotide [cytosol] + Ubiquinol-8 [cytosol]. NADH dehydrogenase (ubiquinone-8 & 3.5 protons), periplasmatic, no gene assigned.
- 2 proton [cytosol] + Nitrate [cytosol] + Ubiquinol-8 [cytosol] -> Water [cytosol] + 2 proton [periplasm] + Nitrite [cytosol] + Ubiquinone-8 [cytosol]. Nitrate reductase (Ubiquinol-8), periplasmatic, no gene assigned.
- 5 proton + 3 Nicotinamide adenine dinucleotide - reduced + Nitrite -> 2 Water + 3 Nicotinamide adenine dinucleotide + Ammonium in the cytosol. nitrite Reductase (NADH) (EC 1.7.1.15), encoded by 749952.3.1387_50.peg. MetaNetX MNXR83471.
- 5 proton + 3 Nicotinamide adenine dinucleotide phosphate - reduced + Nitrite -> 2 Water + 3 Nicotinamide adenine dinucleotide phosphate + Ammonium in the cytosol. Nitrite reductase (NADP) (EC 1.7.1.4), encoded by 749952.3.1387_50.peg. MetaNetX MNXR83472.
- 6 Ferricytochrome c + 2 Water + Ammonium <-> 6 Ferrocytochrome C + 8 proton + Nitrite in the cytosol. Cytochrome c nitrite reductase (EC 1.7.2.2), encoded by SEEM031_RS32570. MetaNetX MNXR93873.
- Nitrate [periplasm] + Ubiquinol-8 [cytosol] -> Water [periplasm] + Nitrite [periplasm] + Ubiquinone-8 [cytosol]. Respiratory nitrate reductase, periplasmic (Ubiquinol), periplasmatic, no gene assigned.
- 2 proton [periplasm] + 3 Menaquinol 8 [cytosol] + Nitrite [periplasm] -> 2 Water [periplasm] + 3 Menaquinone 8 [cytosol] + Ammonium [periplasm]. Ammonia-forming cytochrome c nitrite reductase, periplasmic (Menaquinol), periplasmatic, no gene assigned.
- Hydrogen [cytosol] + 2 proton [cytosol] + Menaquinone 8 [cytosol] -> 2 proton [periplasm] + Menaquinol 8 [cytosol]. Hydrogenase (menaquinone8: 2 protons), periplasmatic, no gene assigned.
- 4 proton [cytosol] + Menaquinol 8 [cytosol] + 0.5 O2 [cytosol] -> Water [cytosol] + 4 proton [periplasm] + Menaquinone 8 [cytosol]. Cytochrome oxidase, proton pump (Menaquinol), periplasmatic, no gene assigned.
- proton + Menaquinone 8 + Nicotinamide adenine dinucleotide - reduced -> Menaquinol 8 + Nicotinamide adenine dinucleotide in the cytosol. NADH dehydrogenase (menaquinone-8 & 0 protons) (EC 1.6.5.3), encoded by SEEM031_RS35235 or WP_000211053.1. MetaNetX MNXR83428.
- 2 proton [cytosol] + Menaquinol 8 [cytosol] + 0.5 O2 [cytosol] -> Water [cytosol] + 2 proton [periplasm] + Menaquinone 8 [cytosol]. cytochrome oxidase bd (menaquinol-8: 2 protons), periplasmatic, no gene assigned.
- Dimethyl sulfoxide + Menaquinol 8 -> Dimethyl sulfide + Water + Menaquinone 8 in the cytosol. Dimethyl sulfoxide reductase (Menaquinol 8) (EC 1.8.5.3), encoded by (SEEM031_RS27600 or SEEM031_RS32955 or SEEM031_RS32425) and (SEEM031_RS32945 or SEEM031_RS27590 or SEEM031_RS32435) and (SEEM031_RS32430 or SEEM031_RS32950). MetaNetX MNXR26703.
- Dimethyl sulfoxide [periplasm] + Menaquinol 8 [cytosol] -> Dimethyl sulfide [periplasm] + Water [periplasm] + Menaquinone 8 [cytosol]. Dimethyl sulfoxide reductase (Menaquinol), periplasmatic, no gene assigned.
- 2 proton [cytosol] + Menaquinol 8 [cytosol] + Nitrate [cytosol] -> Water [cytosol] + 2 proton [periplasm] + Menaquinone 8 [cytosol] + Nitrite [cytosol]. Nitrate reductase (Menaquinol-8), periplasmatic, no gene assigned.
- Menaquinol 8 [cytosol] + Nitrate [periplasm] -> Water [periplasm] + Menaquinone 8 [cytosol] + Nitrite [periplasm]. Respiratory nitrate reductase, periplasmic (Menaquinol), periplasmatic, no gene assigned.
- 2 proton [periplasm] + Nitrite [periplasm] + 3 Ubiquinol-8 [cytosol] -> 2 Water [periplasm] + Ammonium [periplasm] + 3 Ubiquinone-8 [cytosol]. Ammonia-forming cytochrome c nitrite reductase, periplasmic (Ubiquinol), periplasmatic, no gene assigned.
- proton + Menaquinol 8 + Trimethylamine N-oxide -> Water + Menaquinone 8 + trimethylamine in the cytosol. Trimethylamine N-oxide reductase (menaquinol 8) (EC 1.6.6.9), encoded by (SEEM031_RS32955 or SEEM031_RS27600 or SEEM031_RS32425) and (SEEM031_RS32435 or SEEM031_RS32945 or SEEM031_RS27590) and (SEEM031_RS32950 or SEEM031_RS32430). MetaNetX MNXR26708.
- proton [periplasm] + Menaquinol 8 [cytosol] + Trimethylamine N-oxide [periplasm] -> Water [periplasm] + Menaquinone 8 [cytosol] + trimethylamine [periplasm]. Trimethylamine N-oxide reductase menaquinol 8 (extracellular) irreversible, periplasmatic, no gene assigned.
- 2-Demethylmenaquinol 8 [cytosol] + proton [periplasm] + Trimethylamine N-oxide [periplasm] <-> 2-Demethylmenaquinone 8 [cytosol] + Water [periplasm] + trimethylamine [periplasm]. Trimethylamine N-oxide reductase demethylmenaquinol 8 (extracellular), periplasmatic, no gene assigned.
- 2-Demethylmenaquinone 8 + Hydrogen -> 2-Demethylmenaquinol 8 in the cytosol. Hydrogenase (Demethylmenaquinone-8: 2 protons) (EC 1.12.99.6), encoded by (SEEM031_RS25350 or SEEM031_RS34700 or SEEM031_RS41690) and (SEEM031_RS25355 or SEEM031_RS41685 or SEEM031_RS34715). MetaNetX MNXR69268.
- 2-Demethylmenaquinol 8 + Dimethyl sulfoxide -> 2-Demethylmenaquinone 8 + Dimethyl sulfide + Water in the cytosol. Dimethyl sulfoxide reductase (Demethylmenaquinol 8) (EC 1.8.5.3), encoded by (SEEM031_RS32425 or SEEM031_RS32955 or SEEM031_RS27600) and (SEEM031_RS32430 or SEEM031_RS32950) and (SEEM031_RS32945 or SEEM031_RS27590 or SEEM031_RS32435). MetaNetX MNXR26772.
- 2-Demethylmenaquinone 8 + proton + Nicotinamide adenine dinucleotide - reduced -> 2-Demethylmenaquinol 8 + Nicotinamide adenine dinucleotide in the cytosol. NADH dehydrogenase (demethylmenaquinone-8 & 0 protons) (EC 1.6.5.3), encoded by SEEM031_RS35235 or WP_000211053.1. MetaNetX MNXR26765.
- 2-Demethylmenaquinol 8 [cytosol] + Dimethyl sulfoxide [periplasm] -> 2-Demethylmenaquinone 8 [cytosol] + Dimethyl sulfide [periplasm] + Water [periplasm]. Dimethyl sulfoxide reductase (2-demethylmenaquinone), periplasmatic, no gene assigned.
- 2-Demethylmenaquinol 8 + proton + Trimethylamine N-oxide -> 2-Demethylmenaquinone 8 + Water + trimethylamine in the cytosol. Trimethylamine N-oxide reductase (demethylmenaquinol 8) (EC 1.6.6.9), encoded by (SEEM031_RS32425 or SEEM031_RS32955 or SEEM031_RS27600) and (SEEM031_RS27590 or SEEM031_RS32945 or SEEM031_RS32435) and (SEEM031_RS32950 or SEEM031_RS32430). MetaNetX MNXR26771.
- Glycerol 3-phosphate + Chinone <-> Dihydroxyacetone phosphate + Hydroquinone in the cytosol. sn-glycerol 3-phosphate:quinone oxidoreductase, encoded by WP_000448178.1.